Glycosylphosphatidylinositol (GPI)-anchor biosynthesis in Homo sapiens
Subsystem of blankName (saracardoso/Metabolic_Models), a genome-scale metabolic model of Homo sapiens. It holds 29 reactions and 25 genes.

1. MAR08379, EC 2.4.1.198
   PI pool + UDP-N-acetylglucosamine -> H+ + N-acetyl-D-glucosaminylphosphatidylinositol + UDP  (cytosol)
   Genes: (PIGQ and PIGH and PIGC and PIGA) or HERC3 or PYURF or PIGP or PIGY
   KEGG R05916; MetaNetX MNXR102820

2. MAR08380, EC 3.5.1.89
   H2O + N-acetyl-D-glucosaminylphosphatidylinositol -> 6-(alpha-D-glucosaminyl)-1-phosphatidyl-1D-myo-inositol + acetate  (cytosol)
   Genes: PIGL
   KEGG R05917; MetaNetX MNXR95257

3. MAR08381, EC 2.3.-.-
   6-(alpha-D-glucosaminyl)-1-phosphatidyl-1D-myo-inositol + palmitoyl-CoA -> CoA + glucosaminyl-acylphosphatidylinositol  (cytosol)
   Genes: PIGW
   KEGG R05918; MetaNetX MNXR100415

4. MAR07185, EC 2.4.1.198
   PI pool + UDP-N-acetylglucosamine -> H+ + N-acetyl-D-glucosaminylphosphatidylinositol + UDP  (endoplasmic reticulum)
   Genes: (PIGQ and PIGH and PIGC and PIGA) or HERC3 or PYURF or PIGP or PIGY
   KEGG R05916; MetaNetX MNXR109940

5. MAR07186, EC 3.5.1.89
   H2O + N-acetyl-D-glucosaminylphosphatidylinositol -> 6-(alpha-D-glucosaminyl)-1-phosphatidyl-1D-myo-inositol + acetate  (endoplasmic reticulum)
   Genes: PIGL
   KEGG R05917; MetaNetX MNXR109941

6. MAR07187, EC 2.3.-.-
   6-(alpha-D-glucosaminyl)-1-phosphatidyl-1D-myo-inositol + palmitoyl-CoA -> CoA + glucosaminyl-acylphosphatidylinositol  (endoplasmic reticulum)
   Genes: PIGW
   KEGG R05918; MetaNetX MNXR109942

7. MAR08383, EC 2.4.1.-
   dolichyl-phosphate-D-mannose + glucosaminyl-acylphosphatidylinositol -> dolichyl-phosphate + H+ + mgacpail heparan sulfate  (endoplasmic reticulum)
   Genes: PIGM and PIGX
   KEGG R05919; MetaNetX MNXR100422, MNXR109943

8. MAR08384, EC 2.4.1.-
   dolichyl-phosphate-D-mannose + mgacpail heparan sulfate -> dolichyl-phosphate + H+ + m2gacpail heparan sulfate  (endoplasmic reticulum)
   Genes: PIGV
   KEGG R05921; MetaNetX MNXR100490, MNXR109945

9. MAR08385, EC 2.4.1.-
   dolichyl-phosphate-D-mannose + m2gacpail heparan sulfate -> dolichyl-phosphate + H+ + m3gacpail heparan sulfate  (endoplasmic reticulum)
   Genes: PIGB
   KEGG R05922; MetaNetX MNXR100499, MNXR109946

10. MAR08393
   m3gacpail heparan sulfate + PE-LD pool -> 1,2-diacylglycerol-LD-PE pool + em3gacpail heparan sulfate  (endoplasmic reticulum)
   Genes: PIGF or PIGO or PIGG
   KEGG R08107; MetaNetX MNXR100501, MNXR111686

11. MAR08395
   em3gacpail heparan sulfate + PE-LD pool -> 1,2-diacylglycerol-LD-PE pool + emem2gacpail heparan sulfate  (endoplasmic reticulum)
   Genes: PIGF or PIGG

12. MAR08399, EC 2.7.-.-
   emem2gacpail heparan sulfate + PE-LD pool -> 1,2-diacylglycerol-LD-PE pool + gpi heparan sulfate  (endoplasmic reticulum)
   Genes: PIGN

13. MAR08404
   glycophosphatidylinositol-(GPI)-anchored-protein-precursor + gpi heparan sulfate -> gpi_prot heparan sulfate + gpi_sig  (endoplasmic reticulum)
   Genes: PIGS and PIGU and PIGT and PIGK and GPAA1
   MetaNetX MNXR100539

14. MAR08405, EC 3.1.-.-
   gpi_prot heparan sulfate + H2O -> dgpi_prot heparan sulfate + H+ + palmitate  (endoplasmic reticulum)
   Genes: PGAP1
   MetaNetX MNXR100419

15. MAR08397, EC 2.7.-.-
   em3gacpail heparan sulfate + PE-LD pool -> 1,2-diacylglycerol-LD-PE pool + em2emgacpail heparan sulfate  (endoplasmic reticulum)
   Genes: PIGN Closed in the default model.

16. MAR08390, EC 2.4.1.-
   dolichyl-phosphate-D-mannose + em2emgacpail heparan sulfate -> dolichyl-phosphate + H+ + mem2emgacpail heparan sulfate  (endoplasmic reticulum)
   Genes: PIGZ
   MetaNetX MNXR100530

17. MAR08407
   glycophosphatidylinositol-(GPI)-anchored-protein-precursor + mem2emgacpail heparan sulfate -> gpi_sig + mem2emgacpail_prot heparan sulfate  (endoplasmic reticulum)
   Genes: PIGS and PIGU and PIGT and PIGK and GPAA1
   MetaNetX MNXR101316

18. MAR08398
   em2emgacpail heparan sulfate + PE-LD pool -> 1,2-diacylglycerol-LD-PE pool + gpi heparan sulfate  (endoplasmic reticulum)
   Genes: PIGF or PIGG
   MetaNetX MNXR100527

19. MAR08402
   em2emgacpail heparan sulfate + glycophosphatidylinositol-(GPI)-anchored-protein-precursor -> em2emgacpail_prot heparan sulfate + gpi_sig  (endoplasmic reticulum)
   Genes: PIGS and PIGU and PIGT and PIGK and GPAA1

20. MAR08403, EC 3.1.-.-
   em2emgacpail_prot heparan sulfate + H2O -> dem2emgacpail_prot heparan sulfate + H+ + palmitate  (endoplasmic reticulum)
   Genes: PGAP1
   MetaNetX MNXR100417

21. MAR08394, EC 2.7.-.-
   m3gacpail heparan sulfate + PE-LD pool -> 1,2-diacylglycerol-LD-PE pool + m2emgacpail heparan sulfate  (endoplasmic reticulum)
   Genes: PIGN
   MetaNetX MNXR100503 Closed in the default model.

22. MAR08389, EC 2.4.1.-
   dolichyl-phosphate-D-mannose + m2emgacpail heparan sulfate -> dolichyl-phosphate + H+ + m3emgacpail heparan sulfate  (endoplasmic reticulum)
   Genes: PIGZ
   MetaNetX MNXR100521

23. MAR08401
   m3emgacpail heparan sulfate + PE-LD pool -> 1,2-diacylglycerol-LD-PE pool + mem2emgacpail heparan sulfate  (endoplasmic reticulum)
   Genes: PIGF or PIGO or PIGG
   MetaNetX MNXR101318

24. MAR08396
   m2emgacpail heparan sulfate + PE-LD pool -> 1,2-diacylglycerol-LD-PE pool + em2emgacpail heparan sulfate  (endoplasmic reticulum)
   Genes: PIGF or PIGO or PIGG
   MetaNetX MNXR100518

25. MAR08406
   glycophosphatidylinositol-(GPI)-anchored-protein-precursor + m3gacpail heparan sulfate -> gpi_sig + m3gacpail_prot heparan sulfate  (endoplasmic reticulum)
   Genes: PIGS and PIGU and PIGT and PIGK and GPAA1
   MetaNetX MNXR101312

26. MAR08392, EC 2.7.-.-
   m2gacpail heparan sulfate + PE-LD pool -> 1,2-diacylglycerol-LD-PE pool + memgacpail heparan sulfate  (endoplasmic reticulum)
   Genes: PIGN
   KEGG R05920; MetaNetX MNXR100496, MNXR109944

27. MAR08388, EC 2.4.1.-
   dolichyl-phosphate-D-mannose + memgacpail heparan sulfate -> dolichyl-phosphate + H+ + m2emgacpail heparan sulfate  (endoplasmic reticulum)
   Genes: PIGB
   MetaNetX MNXR96318

28. MAR08391, EC 2.7.-.-
   mgacpail heparan sulfate + PE-LD pool -> 1,2-diacylglycerol-LD-PE pool + emgacpail heparan sulfate  (endoplasmic reticulum)
   Genes: PIGN
   MetaNetX MNXR100486

29. MAR08387, EC 2.4.1.-
   dolichyl-phosphate-D-mannose + emgacpail heparan sulfate -> dolichyl-phosphate + H+ + memgacpail heparan sulfate  (endoplasmic reticulum)
   Genes: PIGV
   MetaNetX MNXR100516